Gut microbiome atlas model msp_0530: Steroid hormone biosynthesis
Organism: Dorea longicatena 2 (metagenomic species pangenome msp_0530)
5 reactions.
The model file names no subsystems; reactions are grouped by the subsystem or pathway that their identifiers have in BiGG, VMH, KEGG or MetaCyc, so a group may be only a fragment of its pathway.

1. Estrone 3-sulfate sulfohydrolase (rxn02798), EC 3.1.6.1
   H2O + Estrone 3-sulfate → Sulfate + H+ + Estrone  (cytosol)

2. Cortolone:NAD+ oxidoreductase (rxn03301), EC 1.1.1.53
   NADH + H+ + Urocortisone → NAD + Cortolone  (cytosol)

3. Cortol:NAD+ oxidoreductase (rxn03304), EC 1.1.1.53
   NADH + H+ + Urocortisol → NAD + Cortol  (cytosol)

4. 3alpha,20alpha,21-Trihydroxy-5beta-pregnane-11-one:NAD+ (rxn03313), EC 1.1.1.53
   NADH + H+ + 5beta-Pregnane-3alpha,21-diol-11,20-dione → NAD + 3alpha,20alpha,21-Trihydroxy-5beta-pregnane-11-one  (cytosol)

5. Pregnanediol:NAD+ oxidoreductase (rxn03316), EC 1.1.1.53
   NADH + H+ + 3alpha-Hydroxy-5beta-pregnane-20-one → NAD + Diol  (cytosol)